Vitamin B6 metabolism in an organism or community that the file does not name
Subsystem of 163 (emmaatlls/git_repository_emma), a genome-scale metabolic model of an organism or community that the file does not name. It holds 3 reactions and 2 genes.
The model file names no subsystems; reactions are grouped by the subsystem or pathway that their identifiers have in BiGG, VMH, KEGG or MetaCyc, so a group may be only a fragment of its pathway.

reaction | equation | compartment | EC | gene rule | PMID
PDYXPT_c: Pyridoxamine-pyruvic transaminase | Pyridoxamine + Pyruvate <-> L-Alanine + Pyridoxal | cytosol | - | PLDIME_06133 | -
PYDXOR: Pyridoxine:NADP+ 4-oxidoreductase | H+ + NADPH + Pyridoxal -> NADP+ + Pyridoxine | cytosol | 1.1.1.65 | - | -
PYDXNO: Pyridoxine oxidase | O2 + Pyridoxine -> Hydrogen peroxide + Pyridoxal | cytosol | 1.1.3.12, 1.4.3.5 | PLDIME_04432 | -